ME_matrix_GlcAer_WT (opencobra/cobratoolbox): Reactions with no subsystem (part 206 of 494)
Organism: an organism or community that the file does not name
61636 reactions.

- 5941 EF-G.GTP + 390 EF-Tu.GTP.ala1-tRNA + 208 EF-Tu.GTP.ala2-tRNA + 351 EF-Tu.GTP.arg1-tRNA + 26 EF-Tu.GTP.argU-tRNA + 52 EF-Tu.GTP.argX-tRNA + 234 EF-Tu.GTP.asn1-tRNA + 442 EF-Tu.GTP.asp1-tRNA + 13 EF-Tu.GTP.cysT-tRNA + 182 EF-Tu.GTP.gln1-tRNA + 78 EF-Tu.GTP.gln2-tRNA + 351 EF-Tu.GTP.glu1-tRNA + 338 EF-Tu.GTP.gly1-tRNA + 39 EF-Tu.GTP.glyT-tRNA + 39 EF-Tu.GTP.glyU-tRNA + 156 EF-Tu.GTP.hisR-tRNA + 520 EF-Tu.GTP.ile1-tRNA + 247 EF-Tu.GTP.leu1-tRNA + 91 EF-Tu.GTP.leu2-tRNA + 91 EF-Tu.GTP.leuU-tRNA + 39 EF-Tu.GTP.leuW-tRNA + 39 EF-Tu.GTP.leuZ-tRNA + 221 EF-Tu.GTP.lys1-tRNA + 156 EF-Tu.GTP.met1-tRNA + 195 EF-Tu.GTP.phe1-tRNA + 65 EF-Tu.GTP.pro1-tRNA + 26 EF-Tu.GTP.pro2-tRNA + 26 EF-Tu.GTP.proL-tRNA + 91 EF-Tu.GTP.proM-tRNA + 26 EF-Tu.GTP.ser1-tRNA + 26 EF-Tu.GTP.ser2-tRNA + 39 EF-Tu.GTP.ser3-tRNA + 104 EF-Tu.GTP.serT-tRNA + 104 EF-Tu.GTP.serV-tRNA + 130 EF-Tu.GTP.thr1-tRNA + 39 EF-Tu.GTP.thr2-tRNA + 26 EF-Tu.GTP.thr3-tRNA + 26 EF-Tu.GTP.thrU-tRNA + 117 EF-Tu.GTP.tyr1-tRNA + 273 EF-Tu.GTP.val1-tRNA + 104 EF-Tu.GTP.val2-tRNA + 221 EF-Tu.GTP.val3-tRNA + 29705 mg2 + rib_ini_b3290_13 -> rib_70_elo1_b3290_13_cplx. tl_elo_b3290_13_rib1, no gene assigned.
- 5928 H2O + rib_70_elo1_b3290_13_cplx -> 5928 EF-G.GDP + 5928 EF-Tu.GDP + 390 ala1_tRNA + 208 ala2_tRNA + 351 arg1_tRNA + 26 argU_tRNA + 52 argX_tRNA + 234 asn1_tRNA + 442 asp1_tRNA + 13 cysT_tRNA + 13 fmet_tRNA + 182 gln1_tRNA + 78 gln2_tRNA + 351 glu1_tRNA + 338 gly1_tRNA + 39 glyT_tRNA + 39 glyU_tRNA + 11856 H+ + 156 hisR_tRNA + 520 ile1_tRNA + 247 leu1_tRNA + 78 leu2_tRNA + 91 leuU_tRNA + 39 leuW_tRNA + 39 leuZ_tRNA + 221 lys1_tRNA + 156 met1_tRNA + 29705 mg2 + 195 phe1_tRNA + 11856 Phosphate + 65 pro1_tRNA + 26 pro2_tRNA + 26 proL_tRNA + 91 proM_tRNA + rib_70_elo2_b3290_13_cplx + 26 ser1_tRNA + 26 ser2_tRNA + 39 ser3_tRNA + 104 serT_tRNA + 104 serV_tRNA + 130 thr1_tRNA + 39 thr2_tRNA + 26 thr3_tRNA + 26 thrU_tRNA + 117 tyr1_tRNA + 273 val1_tRNA + 104 val2_tRNA + 221 val3_tRNA. tl_elo_b3290_13_rib2, no gene assigned.
- 457 EF-G.GTP + 30 EF-Tu.GTP.ala1-tRNA + 16 EF-Tu.GTP.ala2-tRNA + 27 EF-Tu.GTP.arg1-tRNA + 2 EF-Tu.GTP.argU-tRNA + 4 EF-Tu.GTP.argX-tRNA + 18 EF-Tu.GTP.asn1-tRNA + 34 EF-Tu.GTP.asp1-tRNA + EF-Tu.GTP.cysT-tRNA + 14 EF-Tu.GTP.gln1-tRNA + 6 EF-Tu.GTP.gln2-tRNA + 27 EF-Tu.GTP.glu1-tRNA + 26 EF-Tu.GTP.gly1-tRNA + 3 EF-Tu.GTP.glyT-tRNA + 3 EF-Tu.GTP.glyU-tRNA + 12 EF-Tu.GTP.hisR-tRNA + 40 EF-Tu.GTP.ile1-tRNA + 19 EF-Tu.GTP.leu1-tRNA + 7 EF-Tu.GTP.leu2-tRNA + 7 EF-Tu.GTP.leuU-tRNA + 3 EF-Tu.GTP.leuW-tRNA + 3 EF-Tu.GTP.leuZ-tRNA + 17 EF-Tu.GTP.lys1-tRNA + 12 EF-Tu.GTP.met1-tRNA + 15 EF-Tu.GTP.phe1-tRNA + 5 EF-Tu.GTP.pro1-tRNA + 2 EF-Tu.GTP.pro2-tRNA + 2 EF-Tu.GTP.proL-tRNA + 7 EF-Tu.GTP.proM-tRNA + 2 EF-Tu.GTP.ser1-tRNA + 2 EF-Tu.GTP.ser2-tRNA + 3 EF-Tu.GTP.ser3-tRNA + 8 EF-Tu.GTP.serT-tRNA + 8 EF-Tu.GTP.serV-tRNA + 10 EF-Tu.GTP.thr1-tRNA + 3 EF-Tu.GTP.thr2-tRNA + 2 EF-Tu.GTP.thr3-tRNA + 2 EF-Tu.GTP.thrU-tRNA + 9 EF-Tu.GTP.tyr1-tRNA + 21 EF-Tu.GTP.val1-tRNA + 8 EF-Tu.GTP.val2-tRNA + 17 EF-Tu.GTP.val3-tRNA + 2285 mg2 + rib_ini_b3290_1 -> rib_70_elo1_b3290_1_cplx. tl_elo_b3290_1_rib1, no gene assigned.
- 456 H2O + rib_70_elo1_b3290_1_cplx -> 456 EF-G.GDP + 456 EF-Tu.GDP + 30 ala1_tRNA + 16 ala2_tRNA + 27 arg1_tRNA + 2 argU_tRNA + 4 argX_tRNA + 18 asn1_tRNA + 34 asp1_tRNA + cysT_tRNA + fmet_tRNA + 14 gln1_tRNA + 6 gln2_tRNA + 27 glu1_tRNA + 26 gly1_tRNA + 3 glyT_tRNA + 3 glyU_tRNA + 912 H+ + 12 hisR_tRNA + 40 ile1_tRNA + 19 leu1_tRNA + 6 leu2_tRNA + 7 leuU_tRNA + 3 leuW_tRNA + 3 leuZ_tRNA + 17 lys1_tRNA + 12 met1_tRNA + 2285 mg2 + 15 phe1_tRNA + 912 Phosphate + 5 pro1_tRNA + 2 pro2_tRNA + 2 proL_tRNA + 7 proM_tRNA + rib_70_elo2_b3290_1_cplx + 2 ser1_tRNA + 2 ser2_tRNA + 3 ser3_tRNA + 8 serT_tRNA + 8 serV_tRNA + 10 thr1_tRNA + 3 thr2_tRNA + 2 thr3_tRNA + 2 thrU_tRNA + 9 tyr1_tRNA + 21 val1_tRNA + 8 val2_tRNA + 17 val3_tRNA. tl_elo_b3290_1_rib2, no gene assigned.
- 11882 EF-G.GTP + 780 EF-Tu.GTP.ala1-tRNA + 416 EF-Tu.GTP.ala2-tRNA + 702 EF-Tu.GTP.arg1-tRNA + 52 EF-Tu.GTP.argU-tRNA + 104 EF-Tu.GTP.argX-tRNA + 468 EF-Tu.GTP.asn1-tRNA + 884 EF-Tu.GTP.asp1-tRNA + 26 EF-Tu.GTP.cysT-tRNA + 364 EF-Tu.GTP.gln1-tRNA + 156 EF-Tu.GTP.gln2-tRNA + 702 EF-Tu.GTP.glu1-tRNA + 676 EF-Tu.GTP.gly1-tRNA + 78 EF-Tu.GTP.glyT-tRNA + 78 EF-Tu.GTP.glyU-tRNA + 312 EF-Tu.GTP.hisR-tRNA + 1040 EF-Tu.GTP.ile1-tRNA + 494 EF-Tu.GTP.leu1-tRNA + 182 EF-Tu.GTP.leu2-tRNA + 182 EF-Tu.GTP.leuU-tRNA + 78 EF-Tu.GTP.leuW-tRNA + 78 EF-Tu.GTP.leuZ-tRNA + 442 EF-Tu.GTP.lys1-tRNA + 312 EF-Tu.GTP.met1-tRNA + 390 EF-Tu.GTP.phe1-tRNA + 130 EF-Tu.GTP.pro1-tRNA + 52 EF-Tu.GTP.pro2-tRNA + 52 EF-Tu.GTP.proL-tRNA + 182 EF-Tu.GTP.proM-tRNA + 52 EF-Tu.GTP.ser1-tRNA + 52 EF-Tu.GTP.ser2-tRNA + 78 EF-Tu.GTP.ser3-tRNA + 208 EF-Tu.GTP.serT-tRNA + 208 EF-Tu.GTP.serV-tRNA + 260 EF-Tu.GTP.thr1-tRNA + 78 EF-Tu.GTP.thr2-tRNA + 52 EF-Tu.GTP.thr3-tRNA + 52 EF-Tu.GTP.thrU-tRNA + 234 EF-Tu.GTP.tyr1-tRNA + 546 EF-Tu.GTP.val1-tRNA + 208 EF-Tu.GTP.val2-tRNA + 442 EF-Tu.GTP.val3-tRNA + 59410 mg2 + rib_ini_b3290_26 -> rib_70_elo1_b3290_26_cplx. tl_elo_b3290_26_rib1, no gene assigned.
- 11856 H2O + rib_70_elo1_b3290_26_cplx -> 11856 EF-G.GDP + 11856 EF-Tu.GDP + 780 ala1_tRNA + 416 ala2_tRNA + 702 arg1_tRNA + 52 argU_tRNA + 104 argX_tRNA + 468 asn1_tRNA + 884 asp1_tRNA + 26 cysT_tRNA + 26 fmet_tRNA + 364 gln1_tRNA + 156 gln2_tRNA + 702 glu1_tRNA + 676 gly1_tRNA + 78 glyT_tRNA + 78 glyU_tRNA + 23712 H+ + 312 hisR_tRNA + 1040 ile1_tRNA + 494 leu1_tRNA + 156 leu2_tRNA + 182 leuU_tRNA + 78 leuW_tRNA + 78 leuZ_tRNA + 442 lys1_tRNA + 312 met1_tRNA + 59410 mg2 + 390 phe1_tRNA + 23712 Phosphate + 130 pro1_tRNA + 52 pro2_tRNA + 52 proL_tRNA + 182 proM_tRNA + rib_70_elo2_b3290_26_cplx + 52 ser1_tRNA + 52 ser2_tRNA + 78 ser3_tRNA + 208 serT_tRNA + 208 serV_tRNA + 260 thr1_tRNA + 78 thr2_tRNA + 52 thr3_tRNA + 52 thrU_tRNA + 234 tyr1_tRNA + 546 val1_tRNA + 208 val2_tRNA + 442 val3_tRNA. tl_elo_b3290_26_rib2, no gene assigned.
- 126 EF-G.GTP + 14 EF-Tu.GTP.ala1-tRNA + 3 EF-Tu.GTP.ala2-tRNA + 18 EF-Tu.GTP.arg1-tRNA + 7 EF-Tu.GTP.asn1-tRNA + 4 EF-Tu.GTP.asp1-tRNA + EF-Tu.GTP.cysT-tRNA + EF-Tu.GTP.gln1-tRNA + EF-Tu.GTP.gln2-tRNA + 9 EF-Tu.GTP.glu1-tRNA + 7 EF-Tu.GTP.gly1-tRNA + 3 EF-Tu.GTP.hisR-tRNA + 6 EF-Tu.GTP.ile1-tRNA + 10 EF-Tu.GTP.leu1-tRNA + EF-Tu.GTP.leuU-tRNA + 8 EF-Tu.GTP.lys1-tRNA + 3 EF-Tu.GTP.met1-tRNA + 5 EF-Tu.GTP.phe1-tRNA + 3 EF-Tu.GTP.pro1-tRNA + EF-Tu.GTP.pro2-tRNA + 2 EF-Tu.GTP.serT-tRNA + 5 EF-Tu.GTP.serV-tRNA + 5 EF-Tu.GTP.thr2-tRNA + EF-Tu.GTP.thr3-tRNA + 2 EF-Tu.GTP.tyr1-tRNA + 2 EF-Tu.GTP.val1-tRNA + 4 EF-Tu.GTP.val3-tRNA + 630 mg2 + rib_ini_b3294_1 -> rib_70_elo1_b3294_1_cplx. tl_elo_b3294_1_rib1, no gene assigned.
- 125 H2O + rib_70_elo1_b3294_1_cplx -> 125 EF-G.GDP + 125 EF-Tu.GDP + 14 ala1_tRNA + 3 ala2_tRNA + 18 arg1_tRNA + 7 asn1_tRNA + 4 asp1_tRNA + cysT_tRNA + fmet_tRNA + gln1_tRNA + gln2_tRNA + 8 glu1_tRNA + 7 gly1_tRNA + 250 H+ + 3 hisR_tRNA + 6 ile1_tRNA + 10 leu1_tRNA + leuU_tRNA + 8 lys1_tRNA + 3 met1_tRNA + 630 mg2 + 5 phe1_tRNA + 250 Phosphate + 3 pro1_tRNA + pro2_tRNA + rib_70_elo2_b3294_1_cplx + 2 serT_tRNA + 5 serV_tRNA + 5 thr2_tRNA + thr3_tRNA + 2 tyr1_tRNA + 2 val1_tRNA + 4 val3_tRNA. tl_elo_b3294_1_rib2, no gene assigned.
- 378 EF-G.GTP + 42 EF-Tu.GTP.ala1-tRNA + 9 EF-Tu.GTP.ala2-tRNA + 54 EF-Tu.GTP.arg1-tRNA + 21 EF-Tu.GTP.asn1-tRNA + 12 EF-Tu.GTP.asp1-tRNA + 3 EF-Tu.GTP.cysT-tRNA + 3 EF-Tu.GTP.gln1-tRNA + 3 EF-Tu.GTP.gln2-tRNA + 27 EF-Tu.GTP.glu1-tRNA + 21 EF-Tu.GTP.gly1-tRNA + 9 EF-Tu.GTP.hisR-tRNA + 18 EF-Tu.GTP.ile1-tRNA + 30 EF-Tu.GTP.leu1-tRNA + 3 EF-Tu.GTP.leuU-tRNA + 24 EF-Tu.GTP.lys1-tRNA + 9 EF-Tu.GTP.met1-tRNA + 15 EF-Tu.GTP.phe1-tRNA + 9 EF-Tu.GTP.pro1-tRNA + 3 EF-Tu.GTP.pro2-tRNA + 6 EF-Tu.GTP.serT-tRNA + 15 EF-Tu.GTP.serV-tRNA + 15 EF-Tu.GTP.thr2-tRNA + 3 EF-Tu.GTP.thr3-tRNA + 6 EF-Tu.GTP.tyr1-tRNA + 6 EF-Tu.GTP.val1-tRNA + 12 EF-Tu.GTP.val3-tRNA + 1890 mg2 + rib_ini_b3294_3 -> rib_70_elo1_b3294_3_cplx. tl_elo_b3294_3_rib1, no gene assigned.
- 375 H2O + rib_70_elo1_b3294_3_cplx -> 375 EF-G.GDP + 375 EF-Tu.GDP + 42 ala1_tRNA + 9 ala2_tRNA + 54 arg1_tRNA + 21 asn1_tRNA + 12 asp1_tRNA + 3 cysT_tRNA + 3 fmet_tRNA + 3 gln1_tRNA + 3 gln2_tRNA + 24 glu1_tRNA + 21 gly1_tRNA + 750 H+ + 9 hisR_tRNA + 18 ile1_tRNA + 30 leu1_tRNA + 3 leuU_tRNA + 24 lys1_tRNA + 9 met1_tRNA + 1890 mg2 + 15 phe1_tRNA + 750 Phosphate + 9 pro1_tRNA + 3 pro2_tRNA + rib_70_elo2_b3294_3_cplx + 6 serT_tRNA + 15 serV_tRNA + 15 thr2_tRNA + 3 thr3_tRNA + 6 tyr1_tRNA + 6 val1_tRNA + 12 val3_tRNA. tl_elo_b3294_3_rib2, no gene assigned.
- 882 EF-G.GTP + 98 EF-Tu.GTP.ala1-tRNA + 21 EF-Tu.GTP.ala2-tRNA + 126 EF-Tu.GTP.arg1-tRNA + 49 EF-Tu.GTP.asn1-tRNA + 28 EF-Tu.GTP.asp1-tRNA + 7 EF-Tu.GTP.cysT-tRNA + 7 EF-Tu.GTP.gln1-tRNA + 7 EF-Tu.GTP.gln2-tRNA + 63 EF-Tu.GTP.glu1-tRNA + 49 EF-Tu.GTP.gly1-tRNA + 21 EF-Tu.GTP.hisR-tRNA + 42 EF-Tu.GTP.ile1-tRNA + 70 EF-Tu.GTP.leu1-tRNA + 7 EF-Tu.GTP.leuU-tRNA + 56 EF-Tu.GTP.lys1-tRNA + 21 EF-Tu.GTP.met1-tRNA + 35 EF-Tu.GTP.phe1-tRNA + 21 EF-Tu.GTP.pro1-tRNA + 7 EF-Tu.GTP.pro2-tRNA + 14 EF-Tu.GTP.serT-tRNA + 35 EF-Tu.GTP.serV-tRNA + 35 EF-Tu.GTP.thr2-tRNA + 7 EF-Tu.GTP.thr3-tRNA + 14 EF-Tu.GTP.tyr1-tRNA + 14 EF-Tu.GTP.val1-tRNA + 28 EF-Tu.GTP.val3-tRNA + 4410 mg2 + rib_ini_b3294_7 -> rib_70_elo1_b3294_7_cplx. tl_elo_b3294_7_rib1, no gene assigned.
- 875 H2O + rib_70_elo1_b3294_7_cplx -> 875 EF-G.GDP + 875 EF-Tu.GDP + 98 ala1_tRNA + 21 ala2_tRNA + 126 arg1_tRNA + 49 asn1_tRNA + 28 asp1_tRNA + 7 cysT_tRNA + 7 fmet_tRNA + 7 gln1_tRNA + 7 gln2_tRNA + 56 glu1_tRNA + 49 gly1_tRNA + 1750 H+ + 21 hisR_tRNA + 42 ile1_tRNA + 70 leu1_tRNA + 7 leuU_tRNA + 56 lys1_tRNA + 21 met1_tRNA + 4410 mg2 + 35 phe1_tRNA + 1750 Phosphate + 21 pro1_tRNA + 7 pro2_tRNA + rib_70_elo2_b3294_7_cplx + 14 serT_tRNA + 35 serV_tRNA + 35 thr2_tRNA + 7 thr3_tRNA + 14 tyr1_tRNA + 14 val1_tRNA + 28 val3_tRNA. tl_elo_b3294_7_rib2, no gene assigned.
- 6232 EF-G.GTP + 380 EF-Tu.GTP.ala1-tRNA + 57 EF-Tu.GTP.ala2-tRNA + 418 EF-Tu.GTP.arg1-tRNA + 19 EF-Tu.GTP.argU-tRNA + 171 EF-Tu.GTP.asn1-tRNA + 399 EF-Tu.GTP.asp1-tRNA + 76 EF-Tu.GTP.cysT-tRNA + 152 EF-Tu.GTP.gln1-tRNA + 38 EF-Tu.GTP.gln2-tRNA + 684 EF-Tu.GTP.glu1-tRNA + 342 EF-Tu.GTP.gly1-tRNA + 19 EF-Tu.GTP.glyT-tRNA + 19 EF-Tu.GTP.glyU-tRNA + 152 EF-Tu.GTP.hisR-tRNA + 456 EF-Tu.GTP.ile1-tRNA + 437 EF-Tu.GTP.leu1-tRNA + 38 EF-Tu.GTP.leu2-tRNA + 171 EF-Tu.GTP.leuU-tRNA + 38 EF-Tu.GTP.leuW-tRNA + 38 EF-Tu.GTP.leuZ-tRNA + 304 EF-Tu.GTP.lys1-tRNA + 76 EF-Tu.GTP.met1-tRNA + 76 EF-Tu.GTP.phe1-tRNA + 114 EF-Tu.GTP.pro1-tRNA + 133 EF-Tu.GTP.pro2-tRNA + 57 EF-Tu.GTP.proM-tRNA + 19 EF-Tu.GTP.ser1-tRNA + 133 EF-Tu.GTP.ser2-tRNA + 57 EF-Tu.GTP.ser3-tRNA + 19 EF-Tu.GTP.serT-tRNA + 95 EF-Tu.GTP.serV-tRNA + 209 EF-Tu.GTP.thr1-tRNA + 76 EF-Tu.GTP.thr2-tRNA + 38 EF-Tu.GTP.thr3-tRNA + 38 EF-Tu.GTP.thrU-tRNA + 19 EF-Tu.GTP.trpT-tRNA + 95 EF-Tu.GTP.tyr1-tRNA + 285 EF-Tu.GTP.val1-tRNA + 95 EF-Tu.GTP.val2-tRNA + 190 EF-Tu.GTP.val3-tRNA + 31160 mg2 + rib_ini_b3295_19 -> rib_70_elo1_b3295_19_cplx. tl_elo_b3295_19_rib1, no gene assigned.
- 6213 H2O + rib_70_elo1_b3295_19_cplx -> 6213 EF-G.GDP + 6213 EF-Tu.GDP + 380 ala1_tRNA + 57 ala2_tRNA + 418 arg1_tRNA + 19 argU_tRNA + 171 asn1_tRNA + 399 asp1_tRNA + 76 cysT_tRNA + 19 fmet_tRNA + 152 gln1_tRNA + 38 gln2_tRNA + 665 glu1_tRNA + 342 gly1_tRNA + 19 glyT_tRNA + 19 glyU_tRNA + 12426 H+ + 152 hisR_tRNA + 456 ile1_tRNA + 437 leu1_tRNA + 38 leu2_tRNA + 171 leuU_tRNA + 38 leuW_tRNA + 38 leuZ_tRNA + 304 lys1_tRNA + 76 met1_tRNA + 31160 mg2 + 76 phe1_tRNA + 12426 Phosphate + 114 pro1_tRNA + 133 pro2_tRNA + 57 proM_tRNA + rib_70_elo2_b3295_19_cplx + 19 ser1_tRNA + 133 ser2_tRNA + 57 ser3_tRNA + 19 serT_tRNA + 95 serV_tRNA + 209 thr1_tRNA + 76 thr2_tRNA + 38 thr3_tRNA + 38 thrU_tRNA + 19 trpT_tRNA + 95 tyr1_tRNA + 285 val1_tRNA + 95 val2_tRNA + 190 val3_tRNA. tl_elo_b3295_19_rib2, no gene assigned.
- 328 EF-G.GTP + 20 EF-Tu.GTP.ala1-tRNA + 3 EF-Tu.GTP.ala2-tRNA + 22 EF-Tu.GTP.arg1-tRNA + EF-Tu.GTP.argU-tRNA + 9 EF-Tu.GTP.asn1-tRNA + 21 EF-Tu.GTP.asp1-tRNA + 4 EF-Tu.GTP.cysT-tRNA + 8 EF-Tu.GTP.gln1-tRNA + 2 EF-Tu.GTP.gln2-tRNA + 36 EF-Tu.GTP.glu1-tRNA + 18 EF-Tu.GTP.gly1-tRNA + EF-Tu.GTP.glyT-tRNA + EF-Tu.GTP.glyU-tRNA + 8 EF-Tu.GTP.hisR-tRNA + 24 EF-Tu.GTP.ile1-tRNA + 23 EF-Tu.GTP.leu1-tRNA + 2 EF-Tu.GTP.leu2-tRNA + 9 EF-Tu.GTP.leuU-tRNA + 2 EF-Tu.GTP.leuW-tRNA + 2 EF-Tu.GTP.leuZ-tRNA + 16 EF-Tu.GTP.lys1-tRNA + 4 EF-Tu.GTP.met1-tRNA + 4 EF-Tu.GTP.phe1-tRNA + 6 EF-Tu.GTP.pro1-tRNA + 7 EF-Tu.GTP.pro2-tRNA + 3 EF-Tu.GTP.proM-tRNA + EF-Tu.GTP.ser1-tRNA + 7 EF-Tu.GTP.ser2-tRNA + 3 EF-Tu.GTP.ser3-tRNA + EF-Tu.GTP.serT-tRNA + 5 EF-Tu.GTP.serV-tRNA + 11 EF-Tu.GTP.thr1-tRNA + 4 EF-Tu.GTP.thr2-tRNA + 2 EF-Tu.GTP.thr3-tRNA + 2 EF-Tu.GTP.thrU-tRNA + EF-Tu.GTP.trpT-tRNA + 5 EF-Tu.GTP.tyr1-tRNA + 15 EF-Tu.GTP.val1-tRNA + 5 EF-Tu.GTP.val2-tRNA + 10 EF-Tu.GTP.val3-tRNA + 1640 mg2 + rib_ini_b3295_1 -> rib_70_elo1_b3295_1_cplx. tl_elo_b3295_1_rib1, no gene assigned.
- 327 H2O + rib_70_elo1_b3295_1_cplx -> 327 EF-G.GDP + 327 EF-Tu.GDP + 20 ala1_tRNA + 3 ala2_tRNA + 22 arg1_tRNA + argU_tRNA + 9 asn1_tRNA + 21 asp1_tRNA + 4 cysT_tRNA + fmet_tRNA + 8 gln1_tRNA + 2 gln2_tRNA + 35 glu1_tRNA + 18 gly1_tRNA + glyT_tRNA + glyU_tRNA + 654 H+ + 8 hisR_tRNA + 24 ile1_tRNA + 23 leu1_tRNA + 2 leu2_tRNA + 9 leuU_tRNA + 2 leuW_tRNA + 2 leuZ_tRNA + 16 lys1_tRNA + 4 met1_tRNA + 1640 mg2 + 4 phe1_tRNA + 654 Phosphate + 6 pro1_tRNA + 7 pro2_tRNA + 3 proM_tRNA + rib_70_elo2_b3295_1_cplx + ser1_tRNA + 7 ser2_tRNA + 3 ser3_tRNA + serT_tRNA + 5 serV_tRNA + 11 thr1_tRNA + 4 thr2_tRNA + 2 thr3_tRNA + 2 thrU_tRNA + trpT_tRNA + 5 tyr1_tRNA + 15 val1_tRNA + 5 val2_tRNA + 10 val3_tRNA. tl_elo_b3295_1_rib2, no gene assigned.
- 2952 EF-G.GTP + 180 EF-Tu.GTP.ala1-tRNA + 27 EF-Tu.GTP.ala2-tRNA + 198 EF-Tu.GTP.arg1-tRNA + 9 EF-Tu.GTP.argU-tRNA + 81 EF-Tu.GTP.asn1-tRNA + 189 EF-Tu.GTP.asp1-tRNA + 36 EF-Tu.GTP.cysT-tRNA + 72 EF-Tu.GTP.gln1-tRNA + 18 EF-Tu.GTP.gln2-tRNA + 324 EF-Tu.GTP.glu1-tRNA + 162 EF-Tu.GTP.gly1-tRNA + 9 EF-Tu.GTP.glyT-tRNA + 9 EF-Tu.GTP.glyU-tRNA + 72 EF-Tu.GTP.hisR-tRNA + 216 EF-Tu.GTP.ile1-tRNA + 207 EF-Tu.GTP.leu1-tRNA + 18 EF-Tu.GTP.leu2-tRNA + 81 EF-Tu.GTP.leuU-tRNA + 18 EF-Tu.GTP.leuW-tRNA + 18 EF-Tu.GTP.leuZ-tRNA + 144 EF-Tu.GTP.lys1-tRNA + 36 EF-Tu.GTP.met1-tRNA + 36 EF-Tu.GTP.phe1-tRNA + 54 EF-Tu.GTP.pro1-tRNA + 63 EF-Tu.GTP.pro2-tRNA + 27 EF-Tu.GTP.proM-tRNA + 9 EF-Tu.GTP.ser1-tRNA + 63 EF-Tu.GTP.ser2-tRNA + 27 EF-Tu.GTP.ser3-tRNA + 9 EF-Tu.GTP.serT-tRNA + 45 EF-Tu.GTP.serV-tRNA + 99 EF-Tu.GTP.thr1-tRNA + 36 EF-Tu.GTP.thr2-tRNA + 18 EF-Tu.GTP.thr3-tRNA + 18 EF-Tu.GTP.thrU-tRNA + 9 EF-Tu.GTP.trpT-tRNA + 45 EF-Tu.GTP.tyr1-tRNA + 135 EF-Tu.GTP.val1-tRNA + 45 EF-Tu.GTP.val2-tRNA + 90 EF-Tu.GTP.val3-tRNA + 14760 mg2 + rib_ini_b3295_9 -> rib_70_elo1_b3295_9_cplx. tl_elo_b3295_9_rib1, no gene assigned.
- 2943 H2O + rib_70_elo1_b3295_9_cplx -> 2943 EF-G.GDP + 2943 EF-Tu.GDP + 180 ala1_tRNA + 27 ala2_tRNA + 198 arg1_tRNA + 9 argU_tRNA + 81 asn1_tRNA + 189 asp1_tRNA + 36 cysT_tRNA + 9 fmet_tRNA + 72 gln1_tRNA + 18 gln2_tRNA + 315 glu1_tRNA + 162 gly1_tRNA + 9 glyT_tRNA + 9 glyU_tRNA + 5886 H+ + 72 hisR_tRNA + 216 ile1_tRNA + 207 leu1_tRNA + 18 leu2_tRNA + 81 leuU_tRNA + 18 leuW_tRNA + 18 leuZ_tRNA + 144 lys1_tRNA + 36 met1_tRNA + 14760 mg2 + 36 phe1_tRNA + 5886 Phosphate + 54 pro1_tRNA + 63 pro2_tRNA + 27 proM_tRNA + rib_70_elo2_b3295_9_cplx + 9 ser1_tRNA + 63 ser2_tRNA + 27 ser3_tRNA + 9 serT_tRNA + 45 serV_tRNA + 99 thr1_tRNA + 36 thr2_tRNA + 18 thr3_tRNA + 18 thrU_tRNA + 9 trpT_tRNA + 45 tyr1_tRNA + 135 val1_tRNA + 45 val2_tRNA + 90 val3_tRNA. tl_elo_b3295_9_rib2, no gene assigned.
- 2460 EF-G.GTP + 192 EF-Tu.GTP.ala1-tRNA + 24 EF-Tu.GTP.ala2-tRNA + 252 EF-Tu.GTP.arg1-tRNA + 12 EF-Tu.GTP.argU-tRNA + 96 EF-Tu.GTP.asn1-tRNA + 96 EF-Tu.GTP.asp1-tRNA + 12 EF-Tu.GTP.cysT-tRNA + 84 EF-Tu.GTP.gln1-tRNA + 24 EF-Tu.GTP.gln2-tRNA + 204 EF-Tu.GTP.glu1-tRNA + 180 EF-Tu.GTP.gly1-tRNA + 36 EF-Tu.GTP.hisR-tRNA + 96 EF-Tu.GTP.ile1-tRNA + 168 EF-Tu.GTP.leu1-tRNA + 36 EF-Tu.GTP.leu2-tRNA + 36 EF-Tu.GTP.leuU-tRNA + 12 EF-Tu.GTP.leuZ-tRNA + 240 EF-Tu.GTP.lys1-tRNA + 36 EF-Tu.GTP.met1-tRNA + 48 EF-Tu.GTP.phe1-tRNA + 36 EF-Tu.GTP.pro1-tRNA + 24 EF-Tu.GTP.pro2-tRNA + 12 EF-Tu.GTP.proM-tRNA + 12 EF-Tu.GTP.ser1-tRNA + 72 EF-Tu.GTP.ser2-tRNA + 48 EF-Tu.GTP.serV-tRNA + 48 EF-Tu.GTP.thr1-tRNA + 12 EF-Tu.GTP.thr2-tRNA + 12 EF-Tu.GTP.thr3-tRNA + 12 EF-Tu.GTP.trpT-tRNA + 96 EF-Tu.GTP.tyr1-tRNA + 72 EF-Tu.GTP.val1-tRNA + 12 EF-Tu.GTP.val2-tRNA + 108 EF-Tu.GTP.val3-tRNA + 12300 mg2 + rib_ini_b3296_12 -> rib_70_elo1_b3296_12_cplx. tl_elo_b3296_12_rib1, no gene assigned.
- 2448 H2O + rib_70_elo1_b3296_12_cplx -> 2448 EF-G.GDP + 2448 EF-Tu.GDP + 192 ala1_tRNA + 24 ala2_tRNA + 252 arg1_tRNA + 12 argU_tRNA + 96 asn1_tRNA + 96 asp1_tRNA + 12 cysT_tRNA + 12 fmet_tRNA + 84 gln1_tRNA + 24 gln2_tRNA + 204 glu1_tRNA + 180 gly1_tRNA + 4896 H+ + 36 hisR_tRNA + 96 ile1_tRNA + 168 leu1_tRNA + 36 leu2_tRNA + 36 leuU_tRNA + 12 leuZ_tRNA + 228 lys1_tRNA + 36 met1_tRNA + 12300 mg2 + 48 phe1_tRNA + 4896 Phosphate + 36 pro1_tRNA + 24 pro2_tRNA + 12 proM_tRNA + rib_70_elo2_b3296_12_cplx + 12 ser1_tRNA + 72 ser2_tRNA + 48 serV_tRNA + 48 thr1_tRNA + 12 thr2_tRNA + 12 thr3_tRNA + 12 trpT_tRNA + 96 tyr1_tRNA + 72 val1_tRNA + 12 val2_tRNA + 108 val3_tRNA. tl_elo_b3296_12_rib2, no gene assigned.
- 205 EF-G.GTP + 16 EF-Tu.GTP.ala1-tRNA + 2 EF-Tu.GTP.ala2-tRNA + 21 EF-Tu.GTP.arg1-tRNA + EF-Tu.GTP.argU-tRNA + 8 EF-Tu.GTP.asn1-tRNA + 8 EF-Tu.GTP.asp1-tRNA + EF-Tu.GTP.cysT-tRNA + 7 EF-Tu.GTP.gln1-tRNA + 2 EF-Tu.GTP.gln2-tRNA + 17 EF-Tu.GTP.glu1-tRNA + 15 EF-Tu.GTP.gly1-tRNA + 3 EF-Tu.GTP.hisR-tRNA + 8 EF-Tu.GTP.ile1-tRNA + 14 EF-Tu.GTP.leu1-tRNA + 3 EF-Tu.GTP.leu2-tRNA + 3 EF-Tu.GTP.leuU-tRNA + EF-Tu.GTP.leuZ-tRNA + 20 EF-Tu.GTP.lys1-tRNA + 3 EF-Tu.GTP.met1-tRNA + 4 EF-Tu.GTP.phe1-tRNA + 3 EF-Tu.GTP.pro1-tRNA + 2 EF-Tu.GTP.pro2-tRNA + EF-Tu.GTP.proM-tRNA + EF-Tu.GTP.ser1-tRNA + 6 EF-Tu.GTP.ser2-tRNA + 4 EF-Tu.GTP.serV-tRNA + 4 EF-Tu.GTP.thr1-tRNA + EF-Tu.GTP.thr2-tRNA + EF-Tu.GTP.thr3-tRNA + EF-Tu.GTP.trpT-tRNA + 8 EF-Tu.GTP.tyr1-tRNA + 6 EF-Tu.GTP.val1-tRNA + EF-Tu.GTP.val2-tRNA + 9 EF-Tu.GTP.val3-tRNA + 1025 mg2 + rib_ini_b3296_1 -> rib_70_elo1_b3296_1_cplx. tl_elo_b3296_1_rib1, no gene assigned.
- 204 H2O + rib_70_elo1_b3296_1_cplx -> 204 EF-G.GDP + 204 EF-Tu.GDP + 16 ala1_tRNA + 2 ala2_tRNA + 21 arg1_tRNA + argU_tRNA + 8 asn1_tRNA + 8 asp1_tRNA + cysT_tRNA + fmet_tRNA + 7 gln1_tRNA + 2 gln2_tRNA + 17 glu1_tRNA + 15 gly1_tRNA + 408 H+ + 3 hisR_tRNA + 8 ile1_tRNA + 14 leu1_tRNA + 3 leu2_tRNA + 3 leuU_tRNA + leuZ_tRNA + 19 lys1_tRNA + 3 met1_tRNA + 1025 mg2 + 4 phe1_tRNA + 408 Phosphate + 3 pro1_tRNA + 2 pro2_tRNA + proM_tRNA + rib_70_elo2_b3296_1_cplx + ser1_tRNA + 6 ser2_tRNA + 4 serV_tRNA + 4 thr1_tRNA + thr2_tRNA + thr3_tRNA + trpT_tRNA + 8 tyr1_tRNA + 6 val1_tRNA + val2_tRNA + 9 val3_tRNA. tl_elo_b3296_1_rib2, no gene assigned.
- 1230 EF-G.GTP + 96 EF-Tu.GTP.ala1-tRNA + 12 EF-Tu.GTP.ala2-tRNA + 126 EF-Tu.GTP.arg1-tRNA + 6 EF-Tu.GTP.argU-tRNA + 48 EF-Tu.GTP.asn1-tRNA + 48 EF-Tu.GTP.asp1-tRNA + 6 EF-Tu.GTP.cysT-tRNA + 42 EF-Tu.GTP.gln1-tRNA + 12 EF-Tu.GTP.gln2-tRNA + 102 EF-Tu.GTP.glu1-tRNA + 90 EF-Tu.GTP.gly1-tRNA + 18 EF-Tu.GTP.hisR-tRNA + 48 EF-Tu.GTP.ile1-tRNA + 84 EF-Tu.GTP.leu1-tRNA + 18 EF-Tu.GTP.leu2-tRNA + 18 EF-Tu.GTP.leuU-tRNA + 6 EF-Tu.GTP.leuZ-tRNA + 120 EF-Tu.GTP.lys1-tRNA + 18 EF-Tu.GTP.met1-tRNA + 24 EF-Tu.GTP.phe1-tRNA + 18 EF-Tu.GTP.pro1-tRNA + 12 EF-Tu.GTP.pro2-tRNA + 6 EF-Tu.GTP.proM-tRNA + 6 EF-Tu.GTP.ser1-tRNA + 36 EF-Tu.GTP.ser2-tRNA + 24 EF-Tu.GTP.serV-tRNA + 24 EF-Tu.GTP.thr1-tRNA + 6 EF-Tu.GTP.thr2-tRNA + 6 EF-Tu.GTP.thr3-tRNA + 6 EF-Tu.GTP.trpT-tRNA + 48 EF-Tu.GTP.tyr1-tRNA + 36 EF-Tu.GTP.val1-tRNA + 6 EF-Tu.GTP.val2-tRNA + 54 EF-Tu.GTP.val3-tRNA + 6150 mg2 + rib_ini_b3296_6 -> rib_70_elo1_b3296_6_cplx. tl_elo_b3296_6_rib1, no gene assigned.
- 1224 H2O + rib_70_elo1_b3296_6_cplx -> 1224 EF-G.GDP + 1224 EF-Tu.GDP + 96 ala1_tRNA + 12 ala2_tRNA + 126 arg1_tRNA + 6 argU_tRNA + 48 asn1_tRNA + 48 asp1_tRNA + 6 cysT_tRNA + 6 fmet_tRNA + 42 gln1_tRNA + 12 gln2_tRNA + 102 glu1_tRNA + 90 gly1_tRNA + 2448 H+ + 18 hisR_tRNA + 48 ile1_tRNA + 84 leu1_tRNA + 18 leu2_tRNA + 18 leuU_tRNA + 6 leuZ_tRNA + 114 lys1_tRNA + 18 met1_tRNA + 6150 mg2 + 24 phe1_tRNA + 2448 Phosphate + 18 pro1_tRNA + 12 pro2_tRNA + 6 proM_tRNA + rib_70_elo2_b3296_6_cplx + 6 ser1_tRNA + 36 ser2_tRNA + 24 serV_tRNA + 24 thr1_tRNA + 6 thr2_tRNA + 6 thr3_tRNA + 6 trpT_tRNA + 48 tyr1_tRNA + 36 val1_tRNA + 6 val2_tRNA + 54 val3_tRNA. tl_elo_b3296_6_rib2, no gene assigned.
- 128 EF-G.GTP + 14 EF-Tu.GTP.ala1-tRNA + 3 EF-Tu.GTP.ala2-tRNA + 13 EF-Tu.GTP.arg1-tRNA + EF-Tu.GTP.argU-tRNA + 7 EF-Tu.GTP.asn1-tRNA + 4 EF-Tu.GTP.asp1-tRNA + 2 EF-Tu.GTP.cysT-tRNA + 2 EF-Tu.GTP.gln1-tRNA + EF-Tu.GTP.gln2-tRNA + 4 EF-Tu.GTP.glu1-tRNA + 13 EF-Tu.GTP.gly1-tRNA + 3 EF-Tu.GTP.hisR-tRNA + 9 EF-Tu.GTP.ile1-tRNA + 2 EF-Tu.GTP.leu1-tRNA + EF-Tu.GTP.leu2-tRNA + 9 EF-Tu.GTP.lys1-tRNA + EF-Tu.GTP.met1-tRNA + 4 EF-Tu.GTP.phe1-tRNA + 5 EF-Tu.GTP.pro1-tRNA + EF-Tu.GTP.pro2-tRNA + 2 EF-Tu.GTP.proM-tRNA + 2 EF-Tu.GTP.ser1-tRNA + 4 EF-Tu.GTP.ser2-tRNA + EF-Tu.GTP.thr1-tRNA + 7 EF-Tu.GTP.thr2-tRNA + EF-Tu.GTP.thrU-tRNA + EF-Tu.GTP.trpT-tRNA + EF-Tu.GTP.tyr1-tRNA + 6 EF-Tu.GTP.val1-tRNA + EF-Tu.GTP.val2-tRNA + 3 EF-Tu.GTP.val3-tRNA + 640 mg2 + rib_ini_b3297_1 -> rib_70_elo1_b3297_1_cplx. tl_elo_b3297_1_rib1, no gene assigned.
- 127 H2O + rib_70_elo1_b3297_1_cplx -> 127 EF-G.GDP + 127 EF-Tu.GDP + 14 ala1_tRNA + 3 ala2_tRNA + 13 arg1_tRNA + argU_tRNA + 7 asn1_tRNA + 4 asp1_tRNA + 2 cysT_tRNA + fmet_tRNA + 2 gln1_tRNA + gln2_tRNA + 4 glu1_tRNA + 13 gly1_tRNA + 254 H+ + 3 hisR_tRNA + 9 ile1_tRNA + 2 leu1_tRNA + leu2_tRNA + 9 lys1_tRNA + met1_tRNA + 640 mg2 + 4 phe1_tRNA + 254 Phosphate + 5 pro1_tRNA + pro2_tRNA + 2 proM_tRNA + rib_70_elo2_b3297_1_cplx + 2 ser1_tRNA + 4 ser2_tRNA + thr1_tRNA + 7 thr2_tRNA + thrU_tRNA + trpT_tRNA + tyr1_tRNA + 5 val1_tRNA + val2_tRNA + 3 val3_tRNA. tl_elo_b3297_1_rib2, no gene assigned.
- 384 EF-G.GTP + 42 EF-Tu.GTP.ala1-tRNA + 9 EF-Tu.GTP.ala2-tRNA + 39 EF-Tu.GTP.arg1-tRNA + 3 EF-Tu.GTP.argU-tRNA + 21 EF-Tu.GTP.asn1-tRNA + 12 EF-Tu.GTP.asp1-tRNA + 6 EF-Tu.GTP.cysT-tRNA + 6 EF-Tu.GTP.gln1-tRNA + 3 EF-Tu.GTP.gln2-tRNA + 12 EF-Tu.GTP.glu1-tRNA + 39 EF-Tu.GTP.gly1-tRNA + 9 EF-Tu.GTP.hisR-tRNA + 27 EF-Tu.GTP.ile1-tRNA + 6 EF-Tu.GTP.leu1-tRNA + 3 EF-Tu.GTP.leu2-tRNA + 27 EF-Tu.GTP.lys1-tRNA + 3 EF-Tu.GTP.met1-tRNA + 12 EF-Tu.GTP.phe1-tRNA + 15 EF-Tu.GTP.pro1-tRNA + 3 EF-Tu.GTP.pro2-tRNA + 6 EF-Tu.GTP.proM-tRNA + 6 EF-Tu.GTP.ser1-tRNA + 12 EF-Tu.GTP.ser2-tRNA + 3 EF-Tu.GTP.thr1-tRNA + 21 EF-Tu.GTP.thr2-tRNA + 3 EF-Tu.GTP.thrU-tRNA + 3 EF-Tu.GTP.trpT-tRNA + 3 EF-Tu.GTP.tyr1-tRNA + 18 EF-Tu.GTP.val1-tRNA + 3 EF-Tu.GTP.val2-tRNA + 9 EF-Tu.GTP.val3-tRNA + 1920 mg2 + rib_ini_b3297_3 -> rib_70_elo1_b3297_3_cplx. tl_elo_b3297_3_rib1, no gene assigned.
- 381 H2O + rib_70_elo1_b3297_3_cplx -> 381 EF-G.GDP + 381 EF-Tu.GDP + 42 ala1_tRNA + 9 ala2_tRNA + 39 arg1_tRNA + 3 argU_tRNA + 21 asn1_tRNA + 12 asp1_tRNA + 6 cysT_tRNA + 3 fmet_tRNA + 6 gln1_tRNA + 3 gln2_tRNA + 12 glu1_tRNA + 39 gly1_tRNA + 762 H+ + 9 hisR_tRNA + 27 ile1_tRNA + 6 leu1_tRNA + 3 leu2_tRNA + 27 lys1_tRNA + 3 met1_tRNA + 1920 mg2 + 12 phe1_tRNA + 762 Phosphate + 15 pro1_tRNA + 3 pro2_tRNA + 6 proM_tRNA + rib_70_elo2_b3297_3_cplx + 6 ser1_tRNA + 12 ser2_tRNA + 3 thr1_tRNA + 21 thr2_tRNA + 3 thrU_tRNA + 3 trpT_tRNA + 3 tyr1_tRNA + 15 val1_tRNA + 3 val2_tRNA + 9 val3_tRNA. tl_elo_b3297_3_rib2, no gene assigned.
- 896 EF-G.GTP + 98 EF-Tu.GTP.ala1-tRNA + 21 EF-Tu.GTP.ala2-tRNA + 91 EF-Tu.GTP.arg1-tRNA + 7 EF-Tu.GTP.argU-tRNA + 49 EF-Tu.GTP.asn1-tRNA + 28 EF-Tu.GTP.asp1-tRNA + 14 EF-Tu.GTP.cysT-tRNA + 14 EF-Tu.GTP.gln1-tRNA + 7 EF-Tu.GTP.gln2-tRNA + 28 EF-Tu.GTP.glu1-tRNA + 91 EF-Tu.GTP.gly1-tRNA + 21 EF-Tu.GTP.hisR-tRNA + 63 EF-Tu.GTP.ile1-tRNA + 14 EF-Tu.GTP.leu1-tRNA + 7 EF-Tu.GTP.leu2-tRNA + 63 EF-Tu.GTP.lys1-tRNA + 7 EF-Tu.GTP.met1-tRNA + 28 EF-Tu.GTP.phe1-tRNA + 35 EF-Tu.GTP.pro1-tRNA + 7 EF-Tu.GTP.pro2-tRNA + 14 EF-Tu.GTP.proM-tRNA + 14 EF-Tu.GTP.ser1-tRNA + 28 EF-Tu.GTP.ser2-tRNA + 7 EF-Tu.GTP.thr1-tRNA + 49 EF-Tu.GTP.thr2-tRNA + 7 EF-Tu.GTP.thrU-tRNA + 7 EF-Tu.GTP.trpT-tRNA + 7 EF-Tu.GTP.tyr1-tRNA + 42 EF-Tu.GTP.val1-tRNA + 7 EF-Tu.GTP.val2-tRNA + 21 EF-Tu.GTP.val3-tRNA + 4480 mg2 + rib_ini_b3297_7 -> rib_70_elo1_b3297_7_cplx. tl_elo_b3297_7_rib1, no gene assigned.
- 889 H2O + rib_70_elo1_b3297_7_cplx -> 889 EF-G.GDP + 889 EF-Tu.GDP + 98 ala1_tRNA + 21 ala2_tRNA + 91 arg1_tRNA + 7 argU_tRNA + 49 asn1_tRNA + 28 asp1_tRNA + 14 cysT_tRNA + 7 fmet_tRNA + 14 gln1_tRNA + 7 gln2_tRNA + 28 glu1_tRNA + 91 gly1_tRNA + 1778 H+ + 21 hisR_tRNA + 63 ile1_tRNA + 14 leu1_tRNA + 7 leu2_tRNA + 63 lys1_tRNA + 7 met1_tRNA + 4480 mg2 + 28 phe1_tRNA + 1778 Phosphate + 35 pro1_tRNA + 7 pro2_tRNA + 14 proM_tRNA + rib_70_elo2_b3297_7_cplx + 14 ser1_tRNA + 28 ser2_tRNA + 7 thr1_tRNA + 49 thr2_tRNA + 7 thrU_tRNA + 7 trpT_tRNA + 7 tyr1_tRNA + 35 val1_tRNA + 7 val2_tRNA + 21 val3_tRNA. tl_elo_b3297_7_rib2, no gene assigned.
- 117 EF-G.GTP + 7 EF-Tu.GTP.ala1-tRNA + 4 EF-Tu.GTP.ala2-tRNA + 15 EF-Tu.GTP.arg1-tRNA + 2 EF-Tu.GTP.asn1-tRNA + 6 EF-Tu.GTP.asp1-tRNA + EF-Tu.GTP.cysT-tRNA + EF-Tu.GTP.gln1-tRNA + EF-Tu.GTP.gln2-tRNA + 6 EF-Tu.GTP.glu1-tRNA + 10 EF-Tu.GTP.gly1-tRNA + EF-Tu.GTP.glyT-tRNA + 3 EF-Tu.GTP.hisR-tRNA + 11 EF-Tu.GTP.ile1-tRNA + EF-Tu.GTP.ile2-tRNA + 5 EF-Tu.GTP.leu1-tRNA + EF-Tu.GTP.leu2-tRNA + 2 EF-Tu.GTP.leuU-tRNA + EF-Tu.GTP.leuZ-tRNA + 11 EF-Tu.GTP.lys1-tRNA + 2 EF-Tu.GTP.met1-tRNA + EF-Tu.GTP.phe1-tRNA + 3 EF-Tu.GTP.pro1-tRNA + EF-Tu.GTP.pro2-tRNA + 2 EF-Tu.GTP.ser2-tRNA + EF-Tu.GTP.ser3-tRNA + 3 EF-Tu.GTP.serV-tRNA + 4 EF-Tu.GTP.thr1-tRNA + EF-Tu.GTP.thr2-tRNA + EF-Tu.GTP.thr3-tRNA + 2 EF-Tu.GTP.tyr1-tRNA + EF-Tu.GTP.val1-tRNA + 2 EF-Tu.GTP.val2-tRNA + 4 EF-Tu.GTP.val3-tRNA + 585 mg2 + rib_ini_b3298_1 -> rib_70_elo1_b3298_1_cplx. tl_elo_b3298_1_rib1, no gene assigned.
- 116 H2O + rib_70_elo1_b3298_1_cplx -> 116 EF-G.GDP + 116 EF-Tu.GDP + 7 ala1_tRNA + 4 ala2_tRNA + 15 arg1_tRNA + 2 asn1_tRNA + 6 asp1_tRNA + cysT_tRNA + fmet_tRNA + gln1_tRNA + gln2_tRNA + 6 glu1_tRNA + 10 gly1_tRNA + glyT_tRNA + 232 H+ + 3 hisR_tRNA + 11 ile1_tRNA + ile2_tRNA + 5 leu1_tRNA + leu2_tRNA + 2 leuU_tRNA + leuZ_tRNA + 10 lys1_tRNA + 2 met1_tRNA + 585 mg2 + phe1_tRNA + 232 Phosphate + 3 pro1_tRNA + pro2_tRNA + rib_70_elo2_b3298_1_cplx + 2 ser2_tRNA + ser3_tRNA + 3 serV_tRNA + 4 thr1_tRNA + thr2_tRNA + thr3_tRNA + 2 tyr1_tRNA + val1_tRNA + 2 val2_tRNA + 4 val3_tRNA. tl_elo_b3298_1_rib2, no gene assigned.
- 351 EF-G.GTP + 21 EF-Tu.GTP.ala1-tRNA + 12 EF-Tu.GTP.ala2-tRNA + 45 EF-Tu.GTP.arg1-tRNA + 6 EF-Tu.GTP.asn1-tRNA + 18 EF-Tu.GTP.asp1-tRNA + 3 EF-Tu.GTP.cysT-tRNA + 3 EF-Tu.GTP.gln1-tRNA + 3 EF-Tu.GTP.gln2-tRNA + 18 EF-Tu.GTP.glu1-tRNA + 30 EF-Tu.GTP.gly1-tRNA + 3 EF-Tu.GTP.glyT-tRNA + 9 EF-Tu.GTP.hisR-tRNA + 33 EF-Tu.GTP.ile1-tRNA + 3 EF-Tu.GTP.ile2-tRNA + 15 EF-Tu.GTP.leu1-tRNA + 3 EF-Tu.GTP.leu2-tRNA + 6 EF-Tu.GTP.leuU-tRNA + 3 EF-Tu.GTP.leuZ-tRNA + 33 EF-Tu.GTP.lys1-tRNA + 6 EF-Tu.GTP.met1-tRNA + 3 EF-Tu.GTP.phe1-tRNA + 9 EF-Tu.GTP.pro1-tRNA + 3 EF-Tu.GTP.pro2-tRNA + 6 EF-Tu.GTP.ser2-tRNA + 3 EF-Tu.GTP.ser3-tRNA + 9 EF-Tu.GTP.serV-tRNA + 12 EF-Tu.GTP.thr1-tRNA + 3 EF-Tu.GTP.thr2-tRNA + 3 EF-Tu.GTP.thr3-tRNA + 6 EF-Tu.GTP.tyr1-tRNA + 3 EF-Tu.GTP.val1-tRNA + 6 EF-Tu.GTP.val2-tRNA + 12 EF-Tu.GTP.val3-tRNA + 1755 mg2 + rib_ini_b3298_3 -> rib_70_elo1_b3298_3_cplx. tl_elo_b3298_3_rib1, no gene assigned.
- 348 H2O + rib_70_elo1_b3298_3_cplx -> 348 EF-G.GDP + 348 EF-Tu.GDP + 21 ala1_tRNA + 12 ala2_tRNA + 45 arg1_tRNA + 6 asn1_tRNA + 18 asp1_tRNA + 3 cysT_tRNA + 3 fmet_tRNA + 3 gln1_tRNA + 3 gln2_tRNA + 18 glu1_tRNA + 30 gly1_tRNA + 3 glyT_tRNA + 696 H+ + 9 hisR_tRNA + 33 ile1_tRNA + 3 ile2_tRNA + 15 leu1_tRNA + 3 leu2_tRNA + 6 leuU_tRNA + 3 leuZ_tRNA + 30 lys1_tRNA + 6 met1_tRNA + 1755 mg2 + 3 phe1_tRNA + 696 Phosphate + 9 pro1_tRNA + 3 pro2_tRNA + rib_70_elo2_b3298_3_cplx + 6 ser2_tRNA + 3 ser3_tRNA + 9 serV_tRNA + 12 thr1_tRNA + 3 thr2_tRNA + 3 thr3_tRNA + 6 tyr1_tRNA + 3 val1_tRNA + 6 val2_tRNA + 12 val3_tRNA. tl_elo_b3298_3_rib2, no gene assigned.
- 702 EF-G.GTP + 42 EF-Tu.GTP.ala1-tRNA + 24 EF-Tu.GTP.ala2-tRNA + 90 EF-Tu.GTP.arg1-tRNA + 12 EF-Tu.GTP.asn1-tRNA + 36 EF-Tu.GTP.asp1-tRNA + 6 EF-Tu.GTP.cysT-tRNA + 6 EF-Tu.GTP.gln1-tRNA + 6 EF-Tu.GTP.gln2-tRNA + 36 EF-Tu.GTP.glu1-tRNA + 60 EF-Tu.GTP.gly1-tRNA + 6 EF-Tu.GTP.glyT-tRNA + 18 EF-Tu.GTP.hisR-tRNA + 66 EF-Tu.GTP.ile1-tRNA + 6 EF-Tu.GTP.ile2-tRNA + 30 EF-Tu.GTP.leu1-tRNA + 6 EF-Tu.GTP.leu2-tRNA + 12 EF-Tu.GTP.leuU-tRNA + 6 EF-Tu.GTP.leuZ-tRNA + 66 EF-Tu.GTP.lys1-tRNA + 12 EF-Tu.GTP.met1-tRNA + 6 EF-Tu.GTP.phe1-tRNA + 18 EF-Tu.GTP.pro1-tRNA + 6 EF-Tu.GTP.pro2-tRNA + 12 EF-Tu.GTP.ser2-tRNA + 6 EF-Tu.GTP.ser3-tRNA + 18 EF-Tu.GTP.serV-tRNA + 24 EF-Tu.GTP.thr1-tRNA + 6 EF-Tu.GTP.thr2-tRNA + 6 EF-Tu.GTP.thr3-tRNA + 12 EF-Tu.GTP.tyr1-tRNA + 6 EF-Tu.GTP.val1-tRNA + 12 EF-Tu.GTP.val2-tRNA + 24 EF-Tu.GTP.val3-tRNA + 3510 mg2 + rib_ini_b3298_6 -> rib_70_elo1_b3298_6_cplx. tl_elo_b3298_6_rib1, no gene assigned.
- 696 H2O + rib_70_elo1_b3298_6_cplx -> 696 EF-G.GDP + 696 EF-Tu.GDP + 42 ala1_tRNA + 24 ala2_tRNA + 90 arg1_tRNA + 12 asn1_tRNA + 36 asp1_tRNA + 6 cysT_tRNA + 6 fmet_tRNA + 6 gln1_tRNA + 6 gln2_tRNA + 36 glu1_tRNA + 60 gly1_tRNA + 6 glyT_tRNA + 1392 H+ + 18 hisR_tRNA + 66 ile1_tRNA + 6 ile2_tRNA + 30 leu1_tRNA + 6 leu2_tRNA + 12 leuU_tRNA + 6 leuZ_tRNA + 60 lys1_tRNA + 12 met1_tRNA + 3510 mg2 + 6 phe1_tRNA + 1392 Phosphate + 18 pro1_tRNA + 6 pro2_tRNA + rib_70_elo2_b3298_6_cplx + 12 ser2_tRNA + 6 ser3_tRNA + 18 serV_tRNA + 24 thr1_tRNA + 6 thr2_tRNA + 6 thr3_tRNA + 12 tyr1_tRNA + 6 val1_tRNA + 12 val2_tRNA + 24 val3_tRNA. tl_elo_b3298_6_rib2, no gene assigned.
- 37 EF-G.GTP + EF-Tu.GTP.ala1-tRNA + EF-Tu.GTP.ala2-tRNA + 5 EF-Tu.GTP.arg1-tRNA + EF-Tu.GTP.asn1-tRNA + EF-Tu.GTP.asp1-tRNA + 3 EF-Tu.GTP.cysT-tRNA + EF-Tu.GTP.gln1-tRNA + EF-Tu.GTP.gln2-tRNA + EF-Tu.GTP.glu1-tRNA + 2 EF-Tu.GTP.gly1-tRNA + EF-Tu.GTP.hisR-tRNA + 3 EF-Tu.GTP.ile1-tRNA + EF-Tu.GTP.leuZ-tRNA + 7 EF-Tu.GTP.lys1-tRNA + EF-Tu.GTP.pro1-tRNA + EF-Tu.GTP.ser1-tRNA + EF-Tu.GTP.serV-tRNA + EF-Tu.GTP.val1-tRNA + 2 EF-Tu.GTP.val2-tRNA + 2 EF-Tu.GTP.val3-tRNA + 185 mg2 + rib_ini_b3299_1 -> rib_70_elo1_b3299_1_cplx. tl_elo_b3299_1_rib1, no gene assigned.
- 36 H2O + rib_70_elo1_b3299_1_cplx -> 36 EF-G.GDP + 36 EF-Tu.GDP + ala1_tRNA + ala2_tRNA + 5 arg1_tRNA + asn1_tRNA + asp1_tRNA + 3 cysT_tRNA + fmet_tRNA + gln1_tRNA + gln2_tRNA + glu1_tRNA + gly1_tRNA + 72 H+ + hisR_tRNA + 3 ile1_tRNA + leuZ_tRNA + 7 lys1_tRNA + 185 mg2 + 72 Phosphate + pro1_tRNA + rib_70_elo2_b3299_1_cplx + ser1_tRNA + serV_tRNA + val1_tRNA + 2 val2_tRNA + 2 val3_tRNA. tl_elo_b3299_1_rib2, no gene assigned.
- 74 EF-G.GTP + 2 EF-Tu.GTP.ala1-tRNA + 2 EF-Tu.GTP.ala2-tRNA + 10 EF-Tu.GTP.arg1-tRNA + 2 EF-Tu.GTP.asn1-tRNA + 2 EF-Tu.GTP.asp1-tRNA + 6 EF-Tu.GTP.cysT-tRNA + 2 EF-Tu.GTP.gln1-tRNA + 2 EF-Tu.GTP.gln2-tRNA + 2 EF-Tu.GTP.glu1-tRNA + 4 EF-Tu.GTP.gly1-tRNA + 2 EF-Tu.GTP.hisR-tRNA + 6 EF-Tu.GTP.ile1-tRNA + 2 EF-Tu.GTP.leuZ-tRNA + 14 EF-Tu.GTP.lys1-tRNA + 2 EF-Tu.GTP.pro1-tRNA + 2 EF-Tu.GTP.ser1-tRNA + 2 EF-Tu.GTP.serV-tRNA + 2 EF-Tu.GTP.val1-tRNA + 4 EF-Tu.GTP.val2-tRNA + 4 EF-Tu.GTP.val3-tRNA + 370 mg2 + rib_ini_b3299_2 -> rib_70_elo1_b3299_2_cplx. tl_elo_b3299_2_rib1, no gene assigned.
- 72 H2O + rib_70_elo1_b3299_2_cplx -> 72 EF-G.GDP + 72 EF-Tu.GDP + 2 ala1_tRNA + 2 ala2_tRNA + 10 arg1_tRNA + 2 asn1_tRNA + 2 asp1_tRNA + 6 cysT_tRNA + 2 fmet_tRNA + 2 gln1_tRNA + 2 gln2_tRNA + 2 glu1_tRNA + 2 gly1_tRNA + 144 H+ + 2 hisR_tRNA + 6 ile1_tRNA + 2 leuZ_tRNA + 14 lys1_tRNA + 370 mg2 + 144 Phosphate + 2 pro1_tRNA + rib_70_elo2_b3299_2_cplx + 2 ser1_tRNA + 2 serV_tRNA + 2 val1_tRNA + 4 val2_tRNA + 4 val3_tRNA. tl_elo_b3299_2_rib2, no gene assigned.
- 5746 EF-G.GTP + 455 EF-Tu.GTP.ala1-tRNA + 78 EF-Tu.GTP.ala2-tRNA + 260 EF-Tu.GTP.arg1-tRNA + 13 EF-Tu.GTP.argU-tRNA + 130 EF-Tu.GTP.asn1-tRNA + 91 EF-Tu.GTP.asp1-tRNA + 26 EF-Tu.GTP.cysT-tRNA + 117 EF-Tu.GTP.gln1-tRNA + 156 EF-Tu.GTP.gln2-tRNA + 182 EF-Tu.GTP.glu1-tRNA + 416 EF-Tu.GTP.gly1-tRNA + 65 EF-Tu.GTP.glyT-tRNA + 78 EF-Tu.GTP.glyU-tRNA + 52 EF-Tu.GTP.hisR-tRNA + 572 EF-Tu.GTP.ile1-tRNA + 13 EF-Tu.GTP.ile2-tRNA + 364 EF-Tu.GTP.leu1-tRNA + 91 EF-Tu.GTP.leu2-tRNA + 104 EF-Tu.GTP.leuU-tRNA + 65 EF-Tu.GTP.leuZ-tRNA + 221 EF-Tu.GTP.lys1-tRNA + 195 EF-Tu.GTP.met1-tRNA + 416 EF-Tu.GTP.phe1-tRNA + 182 EF-Tu.GTP.pro1-tRNA + 39 EF-Tu.GTP.pro2-tRNA + 39 EF-Tu.GTP.proM-tRNA + 39 EF-Tu.GTP.ser1-tRNA + 78 EF-Tu.GTP.ser2-tRNA + 52 EF-Tu.GTP.ser3-tRNA + 39 EF-Tu.GTP.serT-tRNA + 91 EF-Tu.GTP.serV-tRNA + 130 EF-Tu.GTP.thr1-tRNA + 65 EF-Tu.GTP.thr2-tRNA + 65 EF-Tu.GTP.thr3-tRNA + 65 EF-Tu.GTP.thrU-tRNA + 52 EF-Tu.GTP.trpT-tRNA + 195 EF-Tu.GTP.tyr1-tRNA + 273 EF-Tu.GTP.val1-tRNA + 52 EF-Tu.GTP.val2-tRNA + 130 EF-Tu.GTP.val3-tRNA + 28730 mg2 + rib_ini_b3300_13 -> rib_70_elo1_b3300_13_cplx. tl_elo_b3300_13_rib1, no gene assigned.
- 5733 H2O + rib_70_elo1_b3300_13_cplx -> 5733 EF-G.GDP + 5733 EF-Tu.GDP + 455 ala1_tRNA + 78 ala2_tRNA + 247 arg1_tRNA + 13 argU_tRNA + 130 asn1_tRNA + 91 asp1_tRNA + 26 cysT_tRNA + 13 fmet_tRNA + 117 gln1_tRNA + 156 gln2_tRNA + 182 glu1_tRNA + 416 gly1_tRNA + 65 glyT_tRNA + 78 glyU_tRNA + 11466 H+ + 52 hisR_tRNA + 572 ile1_tRNA + 13 ile2_tRNA + 364 leu1_tRNA + 91 leu2_tRNA + 104 leuU_tRNA + 65 leuZ_tRNA + 221 lys1_tRNA + 195 met1_tRNA + 28730 mg2 + 416 phe1_tRNA + 11466 Phosphate + 182 pro1_tRNA + 39 pro2_tRNA + 39 proM_tRNA + rib_70_elo2_b3300_13_cplx + 39 ser1_tRNA + 78 ser2_tRNA + 52 ser3_tRNA + 39 serT_tRNA + 91 serV_tRNA + 130 thr1_tRNA + 65 thr2_tRNA + 65 thr3_tRNA + 65 thrU_tRNA + 52 trpT_tRNA + 195 tyr1_tRNA + 273 val1_tRNA + 52 val2_tRNA + 130 val3_tRNA. tl_elo_b3300_13_rib2, no gene assigned.
- 442 EF-G.GTP + 35 EF-Tu.GTP.ala1-tRNA + 6 EF-Tu.GTP.ala2-tRNA + 20 EF-Tu.GTP.arg1-tRNA + EF-Tu.GTP.argU-tRNA + 10 EF-Tu.GTP.asn1-tRNA + 7 EF-Tu.GTP.asp1-tRNA + 2 EF-Tu.GTP.cysT-tRNA + 9 EF-Tu.GTP.gln1-tRNA + 12 EF-Tu.GTP.gln2-tRNA + 14 EF-Tu.GTP.glu1-tRNA + 32 EF-Tu.GTP.gly1-tRNA + 5 EF-Tu.GTP.glyT-tRNA + 6 EF-Tu.GTP.glyU-tRNA + 4 EF-Tu.GTP.hisR-tRNA + 44 EF-Tu.GTP.ile1-tRNA + EF-Tu.GTP.ile2-tRNA + 28 EF-Tu.GTP.leu1-tRNA + 7 EF-Tu.GTP.leu2-tRNA + 8 EF-Tu.GTP.leuU-tRNA + 5 EF-Tu.GTP.leuZ-tRNA + 17 EF-Tu.GTP.lys1-tRNA + 15 EF-Tu.GTP.met1-tRNA + 32 EF-Tu.GTP.phe1-tRNA + 14 EF-Tu.GTP.pro1-tRNA + 3 EF-Tu.GTP.pro2-tRNA + 3 EF-Tu.GTP.proM-tRNA + 3 EF-Tu.GTP.ser1-tRNA + 6 EF-Tu.GTP.ser2-tRNA + 4 EF-Tu.GTP.ser3-tRNA + 3 EF-Tu.GTP.serT-tRNA + 7 EF-Tu.GTP.serV-tRNA + 10 EF-Tu.GTP.thr1-tRNA + 5 EF-Tu.GTP.thr2-tRNA + 5 EF-Tu.GTP.thr3-tRNA + 5 EF-Tu.GTP.thrU-tRNA + 4 EF-Tu.GTP.trpT-tRNA + 15 EF-Tu.GTP.tyr1-tRNA + 21 EF-Tu.GTP.val1-tRNA + 4 EF-Tu.GTP.val2-tRNA + 10 EF-Tu.GTP.val3-tRNA + 2210 mg2 + rib_ini_b3300_1 -> rib_70_elo1_b3300_1_cplx. tl_elo_b3300_1_rib1, no gene assigned.
- 441 H2O + rib_70_elo1_b3300_1_cplx -> 441 EF-G.GDP + 441 EF-Tu.GDP + 35 ala1_tRNA + 6 ala2_tRNA + 19 arg1_tRNA + argU_tRNA + 10 asn1_tRNA + 7 asp1_tRNA + 2 cysT_tRNA + fmet_tRNA + 9 gln1_tRNA + 12 gln2_tRNA + 14 glu1_tRNA + 32 gly1_tRNA + 5 glyT_tRNA + 6 glyU_tRNA + 882 H+ + 4 hisR_tRNA + 44 ile1_tRNA + ile2_tRNA + 28 leu1_tRNA + 7 leu2_tRNA + 8 leuU_tRNA + 5 leuZ_tRNA + 17 lys1_tRNA + 15 met1_tRNA + 2210 mg2 + 32 phe1_tRNA + 882 Phosphate + 14 pro1_tRNA + 3 pro2_tRNA + 3 proM_tRNA + rib_70_elo2_b3300_1_cplx + 3 ser1_tRNA + 6 ser2_tRNA + 4 ser3_tRNA + 3 serT_tRNA + 7 serV_tRNA + 10 thr1_tRNA + 5 thr2_tRNA + 5 thr3_tRNA + 5 thrU_tRNA + 4 trpT_tRNA + 15 tyr1_tRNA + 21 val1_tRNA + 4 val2_tRNA + 10 val3_tRNA. tl_elo_b3300_1_rib2, no gene assigned.
- 11492 EF-G.GTP + 910 EF-Tu.GTP.ala1-tRNA + 156 EF-Tu.GTP.ala2-tRNA + 520 EF-Tu.GTP.arg1-tRNA + 26 EF-Tu.GTP.argU-tRNA + 260 EF-Tu.GTP.asn1-tRNA + 182 EF-Tu.GTP.asp1-tRNA + 52 EF-Tu.GTP.cysT-tRNA + 234 EF-Tu.GTP.gln1-tRNA + 312 EF-Tu.GTP.gln2-tRNA + 364 EF-Tu.GTP.glu1-tRNA + 832 EF-Tu.GTP.gly1-tRNA + 130 EF-Tu.GTP.glyT-tRNA + 156 EF-Tu.GTP.glyU-tRNA + 104 EF-Tu.GTP.hisR-tRNA + 1144 EF-Tu.GTP.ile1-tRNA + 26 EF-Tu.GTP.ile2-tRNA + 728 EF-Tu.GTP.leu1-tRNA + 182 EF-Tu.GTP.leu2-tRNA + 208 EF-Tu.GTP.leuU-tRNA + 130 EF-Tu.GTP.leuZ-tRNA + 442 EF-Tu.GTP.lys1-tRNA + 390 EF-Tu.GTP.met1-tRNA + 832 EF-Tu.GTP.phe1-tRNA + 364 EF-Tu.GTP.pro1-tRNA + 78 EF-Tu.GTP.pro2-tRNA + 78 EF-Tu.GTP.proM-tRNA + 78 EF-Tu.GTP.ser1-tRNA + 156 EF-Tu.GTP.ser2-tRNA + 104 EF-Tu.GTP.ser3-tRNA + 78 EF-Tu.GTP.serT-tRNA + 182 EF-Tu.GTP.serV-tRNA + 260 EF-Tu.GTP.thr1-tRNA + 130 EF-Tu.GTP.thr2-tRNA + 130 EF-Tu.GTP.thr3-tRNA + 130 EF-Tu.GTP.thrU-tRNA + 104 EF-Tu.GTP.trpT-tRNA + 390 EF-Tu.GTP.tyr1-tRNA + 546 EF-Tu.GTP.val1-tRNA + 104 EF-Tu.GTP.val2-tRNA + 260 EF-Tu.GTP.val3-tRNA + 57460 mg2 + rib_ini_b3300_26 -> rib_70_elo1_b3300_26_cplx. tl_elo_b3300_26_rib1, no gene assigned.
- 11466 H2O + rib_70_elo1_b3300_26_cplx -> 11466 EF-G.GDP + 11466 EF-Tu.GDP + 910 ala1_tRNA + 156 ala2_tRNA + 494 arg1_tRNA + 26 argU_tRNA + 260 asn1_tRNA + 182 asp1_tRNA + 52 cysT_tRNA + 26 fmet_tRNA + 234 gln1_tRNA + 312 gln2_tRNA + 364 glu1_tRNA + 832 gly1_tRNA + 130 glyT_tRNA + 156 glyU_tRNA + 22932 H+ + 104 hisR_tRNA + 1144 ile1_tRNA + 26 ile2_tRNA + 728 leu1_tRNA + 182 leu2_tRNA + 208 leuU_tRNA + 130 leuZ_tRNA + 442 lys1_tRNA + 390 met1_tRNA + 57460 mg2 + 832 phe1_tRNA + 22932 Phosphate + 364 pro1_tRNA + 78 pro2_tRNA + 78 proM_tRNA + rib_70_elo2_b3300_26_cplx + 78 ser1_tRNA + 156 ser2_tRNA + 104 ser3_tRNA + 78 serT_tRNA + 182 serV_tRNA + 260 thr1_tRNA + 130 thr2_tRNA + 130 thr3_tRNA + 130 thrU_tRNA + 104 trpT_tRNA + 390 tyr1_tRNA + 546 val1_tRNA + 104 val2_tRNA + 260 val3_tRNA. tl_elo_b3300_26_rib2, no gene assigned.